One subsystem of Lactobacillus reuteri strain ZLR003 (Tjmoutinho/Lactobacillus), a genome-scale metabolic model of Limosilactobacillus reuteri: 9 reactions and 5 genes.
The model file names no subsystems; reactions are grouped by the subsystem or pathway that their identifiers have in BiGG, VMH, KEGG or MetaCyc, so a group may be only a fragment of its pathway.

- 2-Oxoglutarate + L-Tyrosine ⇌ L-Glutamate + p-hydroxyphenylpyruvate in the cytosol. L-Tyrosine:2-oxoglutarate aminotransferase (EC 2.6.1.1, 2.6.1.5, 2.6.1.57), encoded by 1598__SBML_DOToSBML_DOT__peg_._1121 or 1598__SBML_DOToSBML_DOT__peg_._1821 or 1598__SBML_DOToSBML_DOT__peg_._507.
- ATP + CoA + Succinylbenzoate → PPi + AMP + H+ + Succinylbenzoyl-CoA in the cytosol. O-Succinylbenzoate:CoA ligase (AMP-forming) (EC 6.2.1.26), encoded by 1598__SBML_DOToSBML_DOT__peg_._231.
- H+ + Succinylbenzoyl-CoA → H2O + 1,4-Dihydroxy-2-naphthoyl-CoA in the cytosol. 4-(2-carboxyphenyl)-4-oxobutanoyl-CoA dehydratase (cyclizing) (EC 4.1.3.36), encoded by 1598__SBML_DOToSBML_DOT__peg_._232.
- S-Adenosyl-L-methionine + 2-Octaprenyl-6-methoxy-1,4-benzoquinone → S-Adenosyl-homocysteine + H+ + 2-Octaprenyl-3-methyl-6-methoxy-1,4-benzoquinone in the cytosol. rxn03397_c (EC 2.1.1.201), no gene assigned.
- NADPH + O2 + H+ + 2-Octaprenyl-3-methyl-6-methoxy-1,4-benzoquinone → H2O + NADP + 2-Octaprenyl-3-methyl-5-hydroxy-6-methoxy-1,4-benzoquinone in the cytosol. 2-Octaprenyl-3-methyl-6-methoxy-1,4-benzoquinone ,NADPH2:oxygen oxidoreductase (EC 1.14.13.-), no gene assigned.
- S-Adenosyl-L-methionine + 2-Octaprenyl-3-methyl-5-hydroxy-6-methoxy-1,4-benzoquinone → S-Adenosyl-homocysteine + H+ + Ubiquinone-8 in the cytosol. 3-demethylubiquinone-9 3-o-methyltransferase (EC 2.1.1.64), no gene assigned.
- 4-Hydroxybenzoate + Farnesylfarnesylgeraniol → PPi + H+ + 3-Octaprenyl-4-hydroxybenzoate in the cytosol. all-trans-octaprenyl-diphosphate:4-hydroxybenzoate 3-octaprenyltransferase (EC 2.5.1.-, 2.5.1.39), no gene assigned.
- H+ + 3-Octaprenyl-4-hydroxybenzoate → CO2 + 2-Octaprenylphenol in the cytosol. 3-octaprenyl-4-hydroxybenzoate carboxy-lyase (EC 4.1.1.-), no gene assigned.
- S-Adenosyl-L-methionine + 2-Octaprenyl-6-hydroxyphenol → S-Adenosyl-homocysteine + H+ + 2-Octaprenyl-6-methoxyphenol in the cytosol. S-adenosyl-L-methionine:3-(all-trans-octaprenyl)benzene-1,2-diol 2-O-methyltransferase (EC 2.1.1.222), no gene assigned.

Subsystem: Ubiquinone and other terpenoid-quinone biosynthesis